4-hydroxymandelate degradation in an organism or community that the file does not name
Subsystem of GCA_000828055.2 (dienerlab/2026_strain_course), a genome-scale metabolic model of an organism or community that the file does not name. It holds 9 reactions and 18 genes.

1. benzoylformate carboxy-lyase (benzaldehyde-forming), EC 4.1.1.7
   H+ + Benzoylformate => CO2 + Benzaldehyde  (cytosol)
   Genes: CP010523_2_1279 or CP010523_2_2659
   KEGG R01764; MetaNetX MNXR107162

2. 4-Hydroxybenzoylformate carboxy-lyase, EC 4.1.1.7
   H+ + 4-Hydroxybenzoylformate => CO2 + p-Hydroxybenzaldehyde  (cytosol)
   Genes: CP010523_2_1279 or CP010523_2_2659
   KEGG R02672; MetaNetX MNXR107657

3. 4-hydroxybenzaldehyde:NAD+ oxidoreductase, EC 1.2.1.64
   H2O + NAD + p-Hydroxybenzaldehyde <=> 2 H+ + NADH + 4-Hydroxybenzoate  (cytosol)
   Genes: CP010523_2_1277 or CP010523_2_2298 or CP010523_2_2304 or CP010523_2_2751 or CP010523_2_2806 or CP010523_2_3358 or CP010523_2_3364 or CP010523_2_3783 or CP010523_2_4123 or CP010523_2_4450
   KEGG R01293; MetaNetX MNXR105209

4. 4-Hydroxybenzaldehyde:NADP+ oxidoreductase, EC 1.2.1.96
   H2O + NADP + p-Hydroxybenzaldehyde <=> 2 H+ + NADPH + 4-Hydroxybenzoate  (cytosol)
   Genes: CP010523_2_1108 or CP010523_2_1277 or CP010523_2_2298 or CP010523_2_2304 or CP010523_2_2598 or CP010523_2_2751 or CP010523_2_2806 or CP010523_2_3358 or CP010523_2_3364 or CP010523_2_3783 or CP010523_2_3837 or CP010523_2_4123 or CP010523_2_4450 or CP010523_2_4470 or CP010523_2_4575
   KEGG R01294; MetaNetX MNXR106904

5. 4-hydroxybenzoate,NADPH:oxygen oxidoreductase (3-hydroxylating), EC 1.14.13.2
   H+ + O2 + NADPH + 4-Hydroxybenzoate => H2O + NADP + Protocatechuate  (cytosol)
   Genes: CP010523_2_4417
   KEGG R01298; MetaNetX MNXR95009

6. mandelate racemase, EC 5.1.2.2
   (S)-Mandelate <=> (R)-Mandelate  (cytosol)
   KEGG R03791; MetaNetX MNXR108427

7. (S)-4-Hydroxymandelate racemase, EC 5.1.2.2
   (S)-4-Hydroxymandelate <=> (R)-4-Hydroxymandelate  (cytosol)
   KEGG R04161; MetaNetX MNXR108699

8. 3-hydroxybenzaldehyde:NAD+ oxidoreductase, EC 1.2.1.64
   H2O + NAD + 3-Hydroxybenzaldehyde <=> 2 H+ + NADH + 3-Hydroxybenzoate  (cytosol)
   Genes: CP010523_2_1277 or CP010523_2_2298 or CP010523_2_2304 or CP010523_2_2751 or CP010523_2_2806 or CP010523_2_3358 or CP010523_2_3364 or CP010523_2_3783 or CP010523_2_4123 or CP010523_2_4450
   KEGG R07667; MetaNetX MNXR111262

9. G6PDH1, EC 1.2.1.64
   NAD + D-glucose-6-phosphate => H+ + NADH + 6-phospho-D-glucono-1-5-lactone  (cytosol)
   Genes: CP010523_2_1277 or CP010523_2_2298 or CP010523_2_2304 or CP010523_2_2751 or CP010523_2_2806 or CP010523_2_3358 or CP010523_2_3364 or CP010523_2_3783 or CP010523_2_4123 or CP010523_2_4450
   KEGG R10520; MetaNetX MNXR99906

Genes: CP010523_2_1277, CP010523_2_2298, CP010523_2_2304, CP010523_2_2751, CP010523_2_2806, CP010523_2_3358, CP010523_2_3364, CP010523_2_3783, CP010523_2_4123, CP010523_2_4450, CP010523_2_1108, CP010523_2_2598, CP010523_2_3837, CP010523_2_4470, CP010523_2_4575, CP010523_2_4417, CP010523_2_1279, CP010523_2_2659